One subsystem of AGORA2 Escherichia coli NCCP15647, a genome-scale metabolic model of Escherichia coli NCCP15647, version 2.01: 7 reactions and 6 genes.

- Cyanate + Water => Carbamate in the cytosol. carbamate hydro-lyase (EC 4.2.1.104), encoded by WA3_RS0123385 or WP_000616241.1.
- Carbamate + 2 proton <=> Carbon dioxide + Ammonium in the cytosol. carbamate hydro-lyase (EC 4.2.1.104), encoded by WA3_RS0123385 or WP_000616241.1.
- Cyanate + proton + Bicarbonate <=> Carbamate + Carbon dioxide in the cytosol. Cyanate C-N-lyase, encoded by WP_000616241.1 or WA3_RS0123385.
- Water + Nicotinamide adenine dinucleotide + Ammonium <=> 2 proton + Hydroxylamine + Nicotinamide adenine dinucleotide - reduced in the cytosol. NADH:hydroxylamine oxidoreductase, encoded by WP_000458812.1 or WA3_RS0108970.
- Nicotinamide adenine dinucleotide - reduced + 2 Nitric oxide + 2 O2 => proton + Nicotinamide adenine dinucleotide + 2 Nitrate in the cytosol. nitric oxide dioxygenase (EC 1.14.12.17), encoded by 1169663.3.243_88.peg.
- Nicotinamide adenine dinucleotide phosphate - reduced + 2 Nitric oxide + 2 O2 => proton + Nicotinamide adenine dinucleotide phosphate + 2 Nitrate in the cytosol. nitric oxide dioxygenase (EC 1.14.12.17), encoded by 1169663.3.243_88.peg.
- Water + 2 proton + (-)-Ureidoglycolate => Carbon dioxide + glyoxylate + 2 Ammonium in the cytosol. Ureidoglycolate hydrolase (EC 3.5.3.19), encoded by WA3_RS0110715.

Subsystem: Nitrogen metabolism